Organism: Homo sapiens
Category: Metabolic

Summary
A triglyceride (TG, triacylglycerol, TAG, or triacylglyceride) is an ester derived from glycerol and three fatty acids. Triglycerides are the main constituents of body fat in humans and other animals, as well as vegetable fat. They are also present in the blood to enable the bidirectional transference of adipose fat and blood glucose from the liver, and are a major component of human skin oils. (Wikipedia) De novo biosynthesis of triglycerides is also known as the phosphatidic acid pathway, and it is mainly associated with the liver and adipose tissue. All membrane-localized enzymes are coloured dark green in the image. First, dihydroxyacetone phosphate (or glycerone phosphate) from glycolysis is used by the cytosolic enzyme glycerol-3-phosphate dehydrogenase [NAD(+)] to synthesize sn-glycerol 3-phosphate. Second, the mitochondrial outer membrane enzyme glycerol-3-phosphate acyltransferase esterifies an acyl-group to the sn-1 position of sn-glycerol 3-phosphate to form 1-acyl-sn-glycerol 3-phosphate (lysophosphatidic acid or LPA). The next three steps are localized to the endoplasmic reticulum membrane. The enzyme 1-acyl-sn-glycerol-3-phosphate acyltransferase converts LPA into phosphatidic acid (1,2-diacyl-sn-glycerol 3-phosphate) by esterifying an acyl-group to the sn-2 position of the glycerol backbone. Next, magnesium-dependent phosphatidate phosphatase catalyzes the conversion of phosphatidic acid into diacylglycerol. Last, the enzyme diacylglycerol O-acyltransferase synthesizes triacylglycerol from diacylglycerol and a fatty acyl-CoA.

Reactions and transport
1. NADH + Dihydroxyacetone phosphate + Hydrogen Ion => NAD + Glycerol 3-phosphate; enzyme: Glycerol-3-phosphate dehydrogenase [NAD(+)], cytoplasmic (GPD1)
2. Docosanoyl-CoA + Glycerol 3-phosphate => Coenzyme A + LPA(22:0/0:0); enzyme: Glycerol-3-phosphate acyltransferase 1, mitochondrial (GPAM)
3. Isohexadecanoyl-CoA + LPA(22:0/0:0) => Coenzyme A + PA(22:0/i-16:0); enzyme: 1-acyl-sn-glycerol-3-phosphate acyltransferase alpha (AGPAT1)
4. Water + PA(22:0/i-16:0) => DG(22:0/i-16:0/0:0) + Phosphate; enzyme: Phosphatidate phosphatase LPIN1 (LPIN1)
5. DG(22:0/i-16:0/0:0) + Isotetradecanoyl-CoA => Coenzyme A + TG(22:0/i-16:0/i-14:0); enzyme: Diacylglycerol O-acyltransferase 1 (DGAT1)

Linked pathways
Glycolysis via Dihydroxyacetone phosphate

Proteins
Glycerol-3-phosphate acyltransferase 1, mitochondrial (GPAM, Q9HCL2); Glycerol-3-phosphate dehydrogenase [NAD(+)], cytoplasmic (GPD1, P21695); 1-acyl-sn-glycerol-3-phosphate acyltransferase alpha (AGPAT1, Q99943); Diacylglycerol O-acyltransferase 1 (DGAT1, O75907); Phosphatidate phosphatase LPIN1 (LPIN1, Q14693)

Metabolites
Coenzyme A; DG(22:0/i-16:0/0:0); Dihydroxyacetone phosphate; Docosanoyl-CoA; Glycerol 3-phosphate; Hydrogen Ion; Isohexadecanoyl-CoA; Isotetradecanoyl-CoA; LPA(22:0/0:0); NAD; NADH; PA(22:0/i-16:0); Phosphate; TG(22:0/i-16:0/i-14:0); Water

References
PMID 18238778, PMID 21873652, PMID 16214399, PMID 8944226, PMID 24549054, PMID 7772607, PMID 14702039, PMID 17974005

Pathway: De Novo Triacylglycerol Biosynthesis TG(22:0/i-16:0/i-14:0) (SMP0036614, PW037516)